O_786 (SysBioChalmers/EnzymeConstrained_humanModels): genome-scale metabolic model of Homo sapiens
File O_786.mat in the GitHub repository SysBioChalmers/EnzymeConstrained_humanModels.
Automatically generated model for ACH_000649

The model has 6728 reactions, 5393 metabolites and 2081 genes. Metabolites by compartment: cytosol 1865, mitochondria 730, endoplasmic reticulum 597, extracellular 590, boundary 586, peroxisome 382, lysosome 337, Golgi apparatus 207, nucleus 98, inner mitochondria 1.

Subsystems (reactions, genes):
- Transport reactions: 1747, 337
- Exchange/demand reactions: 578, 0
- Fatty acid oxidation: 373, 56
- Leukotriene metabolism: 154, 115
- Formation and hydrolysis of cholesterol esters: 132, 2
- Carnitine shuttle (endoplasmic reticular): 131, 6
- Drug metabolism: 122, 28
- Nucleotide metabolism: 112, 126
- Carnitine shuttle (mitochondrial): 109, 6
- Purine metabolism: 86, 87
- Sphingolipid metabolism: 82, 91
- Inositol phosphate metabolism: 81, 82
- Glycerophospholipid metabolism: 76, 71
- Keratan sulfate degradation: 76, 13
- Bile acid biosynthesis: 73, 58
- Arachidonic acid metabolism: 72, 51
- Glycerolipid metabolism: 72, 34
- N-glycan metabolism: 67, 61
- Fatty acid activation (cytosolic): 67, 6
- Metabolism of xenobiotics by cytochrome P450: 67, 30
- Pyrimidine metabolism: 65, 57
- Omega-3 fatty acid metabolism: 61, 37
- Acyl-CoA hydrolysis: 61, 5
- Phenylalanine, tyrosine and tryptophan biosynthesis: 59, 48
- Beta oxidation of even-chain fatty acids (mitochondrial): 59, 12
- Keratan sulfate biosynthesis: 59, 15
- Folate metabolism: 58, 16
- Fatty acid activation (endoplasmic reticular): 55, 5
- Carnitine shuttle (cytosolic): 55, 2
- Estrogen metabolism: 53, 28
- Retinol metabolism: 50, 29
- Fatty acid biosynthesis: 49, 17
- Beta oxidation of even-chain fatty acids (peroxisomal): 48, 9
- Cholesterol metabolism: 48, 24
- Arginine and proline metabolism: 44, 33
- Tricarboxylic acid cycle and glyoxylate/dicarboxylate metabolism: 42, 42
- Valine, leucine, and isoleucine metabolism: 41, 40
- Chondroitin / heparan sulfate biosynthesis: 40, 25
- Chondroitin sulfate degradation: 40, 13
- Glycine, serine and threonine metabolism: 38, 30
- Beta oxidation of unsaturated fatty acids (n-9) (peroxisomal): 38, 9
- Beta oxidation of odd-chain fatty acids (mitochondrial): 38, 11
- Vitamin E metabolism: 38, 30
- Miscellaneous: 38, 35
- Glycolysis / Gluconeogenesis: 37, 52
- Omega-6 fatty acid metabolism: 37, 33
- Fatty acid biosynthesis (unsaturated): 32, 11
- Steroid metabolism: 32, 37
- Fatty acid biosynthesis (even-chain): 30, 6
- Cysteine and methionine metabolism: 29, 29
- Fatty acid biosynthesis (odd-chain): 29, 1
- Glycosylphosphatidylinositol (GPI)-anchor biosynthesis: 29, 24
- Heparan sulfate degradation: 29, 11
- Pyruvate metabolism: 28, 32
- Pentose phosphate pathway: 27, 23
- Alanine, aspartate and glutamate metabolism: 27, 23
- Cholesterol biosynthesis 1 (Bloch pathway): 27, 17
- Nicotinate and nicotinamide metabolism: 25, 29
- Lysine metabolism: 24, 45
- Tyrosine metabolism: 24, 15
- Biopterin metabolism: 24, 6
- Beta oxidation of poly-unsaturated fatty acids (mitochondrial): 22, 11
- Prostaglandin biosynthesis: 22, 21
- Amino sugar and nucleotide sugar metabolism: 21, 24
- Beta oxidation of unsaturated fatty acids (n-9) (mitochondrial): 21, 13
- Aminoacyl-tRNA biosynthesis: 20, 20
- Fatty acid elongation (even-chain): 20, 11
- Linoleate metabolism: 20, 15
- Acylglycerides metabolism: 20, 23
- Glycosphingolipid biosynthesis-ganglio series: 20, 14
- Beta oxidation of phytanic acid (peroxisomal): 19, 18
- Beta oxidation of di-unsaturated fatty acids (n-6) (peroxisomal): 19, 11
- Beta oxidation of di-unsaturated fatty acids (n-6) (mitochondrial): 19, 15
- Starch and sucrose metabolism: 18, 15
- Androgen metabolism: 18, 12
- Glycosphingolipid biosynthesis-lacto and neolacto series: 18, 14
- Vitamin D metabolism: 18, 5
- Beta oxidation of unsaturated fatty acids (n-7) (mitochondrial): 17, 13
- Pantothenate and CoA biosynthesis: 17, 12
- Glutathione metabolism: 16, 22
- Cholesterol biosynthesis 3 (Kandustch-Russell pathway): 16, 8
- Glycosphingolipid metabolism: 16, 50
- Fructose and mannose metabolism: 15, 22
- Propanoate metabolism: 15, 31
- Isolated: 15, 364
- Galactose metabolism: 14, 21
- Biotin metabolism: 14, 4
- Porphyrin metabolism: 14, 14
- Pentose and glucuronate interconversions: 13, 13
- Beta oxidation of branched-chain fatty acids (mitochondrial): 13, 9
- Fatty acid elongation (odd-chain): 12, 11
- Fatty acid desaturation (even-chain): 12, 4
- Eicosanoid metabolism: 11, 13
- Vitamin B6 metabolism: 11, 7
- O-glycan metabolism: 10, 21
- Blood group biosynthesis: 10, 8
- Pool reactions: 10, 12
- Tryptophan metabolism: 9, 15
- Oxidative phosphorylation: 9, 100
- Terpenoid backbone biosynthesis: 9, 7
- Glycosphingolipid biosynthesis-globo series: 9, 12
- Ubiquinone synthesis: 9, 3
- Metabolism of other amino acids: 8, 7
- Beta oxidation of unsaturated fatty acids (n-7) (peroxisomal): 8, 9
- Ether lipid metabolism: 8, 19
- Butanoate metabolism: 7, 16
- Histidine metabolism: 7, 28
- Beta-alanine metabolism: 7, 11
- Protein assembly: 7, 4
- ROS detoxification: 7, 4
- Carnitine shuttle (peroxisomal): 7, 6
- Serotonin and melatonin biosynthesis: 7, 12
- Bile acid recycling: 6, 4
- Artificial reactions: 6, 0
- Phosphatidylinositol phosphate metabolism: 6, 9
- Protein modification: 5, 113
- Protein degradation: 5, 15
- Sulfur metabolism: 5, 5
- Riboflavin metabolism: 5, 7
- Thiamine metabolism: 5, 3
- C5-branched dibasic acid metabolism: 4, 3
- Cholesterol biosynthesis 2: 4, 3
- Ascorbate and aldarate metabolism: 4, 7
- Vitamin A metabolism: 4, 3
- Vitamin B12 metabolism: 3, 2
- Heme degradation: 3, 3
- Fatty acid desaturation (odd-chain): 2, 1
- Glucocorticoid biosynthesis: 2, 2
- Heme synthesis: 2, 2
- Urea cycle: 2, 1
- Nitrogen metabolism: 1, 5
- Lipoic acid metabolism: 1, 1
- Beta oxidation of odd-chain fatty acids (peroxisomal): 1, 0
- Phenylalanine metabolism: 1, 1
- Vitamin B2 metabolism: 1, 1
- CoA synthesis: 1, 1
- Xenobiotics metabolism: 1, 0

Biomass reaction Protein pool for biomass reaction: 0.0721 glycyl-tRNA(gly) + 0.0801 L-alanyl-tRNA(ala) + 0.0512 L-arginyl-tRNA(arg) + 0.0375 L-asparaginyl-tRNA(asn) + 0.0556 L-aspartyl-tRNA(asp) + 0.0183 L-cysteinyl-tRNA(cys) + 0.0428 L-glutaminyl-tRNA(gln) + 0.0783 L-glutamyl-tRNA(glu) + 0.0228 L-histidyl-tRNA(his) + 0.0442 L-isoleucyl-tRNA(ile) + 0.0911 L-leucyl-tRNA(leu) + 0.0719 L-lysyl-tRNA(lys) + 0.0222 L-methionyl-tRNA(met) + 0.0368 L-phenylalanyl-tRNA(phe) + 0.051 L-prolyl-tRNA(pro) + 0.0661 L-seryl-tRNA(ser) + 0.0535 L-threonyl-tRNA(thr) + 0.0098 L-tryptophanyl-tRNA(trp) + 0.0281 L-tyrosyl-tRNA(tyr) + 0.0667 L-valyl-tRNA(val) => 0.0801 tRNA(ala) + 0.0512 tRNA(arg) + 0.0375 tRNA(asn) + 0.0556 tRNA(asp) + 0.0183 tRNA(cys) + 0.0428 tRNA(gln) + 0.0783 tRNA(glu) + 0.0721 tRNA(gly) + 0.0228 tRNA(his) + 0.0442 tRNA(ile) + 0.0911 tRNA(leu) + 0.0719 tRNA(lys) + 0.0222 tRNA(met) + 0.0368 tRNA(phe) + 0.051 tRNA(pro) + 0.0661 tRNA(ser) + 0.0535 tRNA(thr) + 0.0098 tRNA(trp) + 0.0281 tRNA(tyr) + 0.0667 tRNA(val) + protein pool biomass

Biomass reaction Lipid pool for biomass reaction: 0.1155 cholesterol + 0.0115 cholesterol-ester pool + 0.0205 CL pool + 0.5029 PC-LD pool + 0.1905 PE-LD pool + 0.0692 PI pool + 0.019 PS-LD pool + 0.0613 SM pool + 0.0096 PG-CL pool => lipid pool biomass